Diel_AraGEM_completed (LucianaMartins26/DielModels): Reactions with no subsystem (part 3 of 17)
Organism: Arabidopsis thaliana
2917 reactions and 1378 genes.

357. CTP synthase, putative / UTP--ammonia ligase, putative (R00573_c_Day)
   ATP_c Day + H2O_c Day + L-Glutamine_c Day + UTP_c Day → ADP_c Day + CTP_c Day + L-Glutamate_c Day + Orthophosphate_c Day  (cytosol Day)
   Genes: AT1G30820 or AT2G34890 or emb2742

358. ethanolamine-phosphate cytidylyltransferase, putative / phosphorylethanolamine transferase, putative / CTP:phosphoethanolamine cytidylyltransferase, putative (R02038_c_Day)
   CTP_c Day + Ethanolamine phosphate Day → CDP-ethanolamine Day + Pyrophosphate_c Day  (cytosol Day)
   Genes: PECT1

359. aminoalcoholphosphotransferase (AAPT1) (R06364_c_Day)
   1-Alkyl-2-acylglycerol Day + CDP-ethanolamine Day → 1-Alkyl-2-acylglycerophosphoethanolamine Day + CMP Day  (cytosol Day)
   Genes: AAPT1

360. UDP-N-acetylglucosamine pyrophosphorylase-related (R00416_c_Day)
   N-Acetyl-alpha-D-glucosamine 1-phosphate Day + UTP_c Day ⇌ Pyrophosphate_c Day + UDP-N-acetyl-D-glucosamine Day  (cytosol Day)
   Genes: GlcNAc1pUT1

361. R00376N_c_Day
   dGTP_c Day ⇌ Pyrophosphate_c Day  (cytosol Day)

362. bacterial transferase hexapeptide repeat-containing protein (R04567_c_Day)
   UDP-N-acetyl-D-glucosamine Day + (3R)-3-Hydroxytetradecanoyl-[acyl-carrier protein] Day → UDP-3-O-(3-hydroxytetradecanoyl)-N-acetylglucosamine Day  (cytosol Day)

363. glycosyl transferase family 28 protein (R05027_c_Day)
   UDP-N-acetyl-D-glucosamine Day + Undecaprenyl-diphospho-N-acetylmuramoyl-L-alanyl-D-glutamyl-L-lysyl-D-alanyl-D-alanine Day → UDP Day + Undecaprenyl-diphospho-N-acetylmuramoyl-(N-acetylglucosamine)-L-alanyl-D-glutamyl-L-lysyl-D-alanyl-D-alanine Day  (cytosol Day)
   Genes: AT1G73740

364. nucleoside-diphosphatase (R00155_c_Day)
   H2O_c Day + UDP Day → Orthophosphate_c Day + UMP Day  (cytosol Day)

365. purine-nucleoside phosphorylase (R01561_c_Day)
   Adenosine Day + Orthophosphate_c Day ⇌ Adenine Day + alpha-D-Ribose 1-phosphate Day  (cytosol Day)

366. phosphoglucomutase, cytoplasmic, putative / glucose phosphomutase, putative (R01057_c_Day)
   alpha-D-Ribose 1-phosphate Day ⇌ D-Ribose 5-phosphate Day  (cytosol Day)

367. purine-nucleoside phosphorylase (R02147_c_Day)
   Guanosine Day + Orthophosphate_c Day ⇌ Guanine Day + alpha-D-Ribose 1-phosphate Day  (cytosol Day)

368. guanine deaminase (R01676_c_Day)
   Guanine Day + H2O_c Day → NH3_c Day + Xanthine Day  (cytosol Day)

369. GMP synthase [glutamine-hydrolyzing], putative / glutamine amidotransferase, putative (R01230_c_Day)
   ATP_c Day + NH3_c Day + Xanthosine 5'-phosphate Day → AMP_c Day + GMP Day + Pyrophosphate_c Day  (cytosol Day)
   Genes: AT1G63660

370. acid phosphatase survival protein SurE, putative (R01227_c_Day)
   GMP Day + H2O_c Day → Guanosine Day + Orthophosphate_c Day  (cytosol Day)
   Genes: AT1G72880 or AT4G14930

371. Guanosine ribohydrolase (R01677_c_Day)
   Guanosine Day + H2O_c Day → D-Ribose Day + Guanine Day  (cytosol Day)

372. purine-nucleoside phosphorylase (R02297_c_Day)
   Orthophosphate_c Day + Xanthosine Day ⇌ Xanthine Day + alpha-D-Ribose 1-phosphate Day  (cytosol Day)

373. xanthine dehydrogenase, putative (R01768_c_Day)
   NADH Day + Xanthine Day → H2O_c Day + Hypoxanthine Day + NAD+ Day  (cytosol Day)
   Genes: XDH1

374. asparagine synthetase 1 [glutamine-hydrolyzing] / glutamine-dependent asparagine synthetase 1 (ASN1) (R00578_c_Day)
   ATP_c Day + H2O_c Day + L-Aspartate_c Day + L-Glutamine_c Day → AMP_c Day + L-Asparagine Day + L-Glutamate_c Day + Pyrophosphate_c Day  (cytosol Day)
   Genes: ASN1 or ASN3 or ASN2

375. asparaginyl-tRNA synthetase, cytoplasmic, putative / asparagine-tRNA ligase, putative (R03648_c_Day)
   ATP_c Day + L-Asparagine Day + tRNA(Asn)_c Day → AMP_c Day + L-Asparaginyl-tRNA(Asn)_c Day + Pyrophosphate_c Day  (cytosol Day)
   Genes: SYNC3 or NS2 or NS1 or SYNC1

376. branched-chain amino acid aminotransferase 1 / branched-chain amino acid transaminase 1 (BCAT1) (R02199_c_Day)
   L-Glutamate_c Day + (S)-3-Methyl-2-oxopentanoic acid Day → 2-Oxoglutarate_c Day + L-Isoleucine Day  (cytosol Day)
   Genes: BCAT-2 or BCAT7 or AT1G50110 or BCAT4 or BCAT3 or ADCL

377. oxidoreductase, 2OG-Fe(II) oxygenase family protein (R01252_c_Day)
   2-Oxoglutarate_c Day + L-Proline Day + Oxygen_c Day → CO2_c Day + Succinate_c Day + trans-4-Hydroxy-L-proline Day  (cytosol Day)
   Genes: AT3G28480

378. cystathionine gamma-synthase, chloroplast / O-succinylhomoserine (Thiol)-lyase (CGS) (R01288_c_Day)
   O-Succinyl-L-homoserine Day + Sulfide Day ⇌ L-Homocysteine Day + Succinate_c Day  (cytosol Day)
   Genes: SPS2 or ABC4 or SPS1 or COS1 or COX10

379. 5-methyltetrahydropteroyltriglutamate--homocysteine methyltransferase, putative / vitamin-B12-independent methionine synthase, putative / cobalamin-independent methionine synthase, putative (R04405_c_Day)
   5-Methyltetrahydropteroyltri-L-glutamate Day + L-Homocysteine Day → L-Methionine Day + Tetrahydropteroyltri-L-glutamate Day  (cytosol Day)
   Genes: MS3

380. cystathionine beta-synthase (R01290_c_Day)
   L-Homocysteine Day + L-Serine_c Day → H2O_c Day + L-Cystathionine Day  (cytosol Day)

381. sarcosine oxidase family protein (R00610_c_Day)
   H2O_c Day + Oxygen_c Day + Sarcosine Day → Formaldehyde Day + Glycine_c Day + H2O2 Day  (cytosol Day)
   Genes: AT2G24580

382. tRNA synthetase class II (G, H, P and S) family protein (R03654_c_Day)
   ATP_c Day + Glycine_c Day + tRNA(Gly)_c Day → AMP_c Day + Glycyl-tRNA(Gly)_c Day + Pyrophosphate_c Day  (cytosol Day)
   Genes: AT1G29870 or AT1G29880

383. branched chain alpha-keto acid dehydrogenase E2 subunit (din3) (R04777_c_Day)
   4-Hydroxyphenylacetyl-CoA Day + Glycine_c Day → 4-Hydroxyphenylacetylglycine Day + CoA_c Day  (cytosol Day)
   Genes: CTF7

384. 4-coumarate--CoA ligase 1 / 4-coumaroyl-CoA synthase 1 (4CL1) (R01616_c_Day)
   4-Coumarate Day + ATP_c Day + CoA_c Day → AMP_c Day + Pyrophosphate_c Day + p-Coumaroyl-CoA Day  (cytosol Day)
   Genes: AT1G20480 or 4CL1 or ACOS5 or 4CL3 or 4CL5 or 4CL2 or AT4G05160

385. chalcone and stilbene synthase family protein (R01613_c_Day)
   3 Malonyl-CoA Day + p-Coumaroyl-CoA Day → 3 CO2_c Day + 4 CoA_c Day + Isosalipurpol Day  (cytosol Day)
   Genes: LAP6 or TT4

386. expressed protein (R01626_c_Day)
   Malonyl-CoA Day ⇌ CoA_c Day + Malonyl-[acyl-carrier protein] Day  (cytosol Day)

387. 2-oxoglutarate dehydrogenase E1 component, putative / oxoglutarate decarboxylase, putative / alpha-ketoglutaric dehydrogenase, putative (R01933_c_Day)
   2-Oxoadipate Day + CoA_c Day + NAD+ Day → CO2_c Day + Glutaryl-CoA Day + H+_c Day + NADH Day  (cytosol Day)
   Genes: mtLPD1 or LPD1 or mtLPD2 or AT4G16155 or AT4G26910 or AT5G55070

388. short-chain acyl-CoA oxidase (R02487_c_Day)
   FAD Day + Glutaryl-CoA Day → CO2_c Day + Crotonoyl-CoA Day + FADH2 Day  (cytosol Day)

389. enoyl-CoA hydratase/isomerase family protein (R05595_c_Day)
   Crotonoyl-CoA Day + H2O_c Day → 3-Hydroxybutanoyl-CoA Day  (cytosol Day)
   Genes: MFP2 or ECHIA or AT4G16800 or AIM1

390. short-chain acyl-CoA oxidase (R02488_c_Day)
   Acceptor Day + Glutaryl-CoA Day → CO2_c Day + Crotonoyl-CoA Day + Reduced acceptor Day  (cytosol Day)

391. squalene monooxygenase, putative / squalene epoxidase, putative (R02873_c_Day)
   Oxygen_c Day + Reduced acceptor Day + Squalene Day → Acceptor Day + H2O_c Day + (S)-2,3-Epoxysqualene Day  (cytosol Day)
   Genes: XF1 or SQE3

392. omega-3 fatty acid desaturase, chloroplast (FAD7) (FADD) (R01303_c_Day)
   4-Hydroxybenzoate Day + Acceptor Day + H2O_c Day → 4-Hydroxybenzaldehyde Day + Oxygen_c Day + Reduced acceptor Day  (cytosol Day)
   Genes: PDS3

393. omega-3 fatty acid desaturase, chloroplast (FAD7) (FADD) (R00047_c_Day)
   2 6-Hydroxynicotinate Day + Oxygen_c Day → 2 2,5-Dihydroxypyridine Day + 2 CO2_c Day  (cytosol Day)
   Genes: PDS3

394. multi-copper oxidase type I family protein (R00068_c_Day)
   2 Ascorbate_c Day + Oxygen_c Day → 2 H2O_c Day + 2 L-Dehydroascorbate_c Day  (cytosol Day)
   Genes: sks12 or AT5G21100

395. enolase, putative (R00658_c_Day)
   2-Phospho-D-glycerate_c Day ⇌ H2O_c Day + Phosphoenolpyruvate_c Day  (cytosol Day)
   Genes: ENO1 or LOS2

396. aminoacylase, putative / N-acyl-L-amino-acid amidohydrolase, putative (R00669_c_Day)
   H2O_c Day + N-Acetylornithine Day → Acetate_c Day + L-Ornithine_c Day  (cytosol Day)
   Genes: AT1G44180 or AT1G44820 or AT4G17830

397. arginine biosynthesis protein ArgJ family (R02282_c_Day)
   L-Glutamate_c Day + N-Acetylornithine Day ⇌ L-Ornithine_c Day + N-Acetyl-L-glutamate Day  (cytosol Day)
   Genes: AT2G37500

398. aspartate/glutamate/uridylate kinase family protein (R02649_c_Day)
   ATP_c Day + N-Acetyl-L-glutamate Day → ADP_c Day + N-Acetyl-L-glutamate 5-phosphate Day  (cytosol Day)
   Genes: NAGK

399. fructose-1,6-bisphosphatase, putative / D-fructose-1,6-bisphosphate 1-phosphohydrolase, putative / FBPase, putative (R00762_c_Day)
   D-Fructose 1,6-bisphosphate Day + H2O_c Day → D-Fructose 6-phosphate Day + Orthophosphate_c Day  (cytosol Day)
   Genes: FBP or HCEF1

400. VTC2 (VITAMIN C DEFECTIVE 2)  [SP:Q8RWE8_ARATH] (R07678_c_Day)
   GDP-L-galactose Day + Orthophosphate_c Day → GDP Day + L-Galactose 1-phosphate Day  (cytosol Day)
   Genes: VTC2

401. VTC4; 3'(2'),5'-bisphosphate nucleotidase/ L-galactose-1-phosphate phosphatase/ inositol or phosphatidylinositol phosphatase (R07674_c_Day)
   H2O_c Day + L-Galactose 1-phosphate Day → L-Galactose Day + Orthophosphate_c Day  (cytosol Day)
   Genes: VTC4

402. L-galactose dehydrogenase (L-GalDH) (R07675_c_Day)
   L-Galactose Day + NAD+ Day → H+_c Day + L-Galactono-1,4-lactone Day + NADH Day  (cytosol Day)
   Genes: AT4G33670

403. trans-cinnamate 4-monooxygenase / cinnamic acid 4-hydroxylase (C4H) (CA4H) / cytochrome P450 73 (CYP73) (CYP73A5) (R02253_c_Day)
   H+_c Day + NADPH Day + Oxygen_c Day + trans-Cinnamate Day → 4-Coumarate Day + H2O_c Day + NADP+ Day  (cytosol Day)
   Genes: C4H

404. 2,3-biphosphoglycerate-independent phosphoglycerate mutase family protein / phosphoglyceromutase family protein (R02952_c_Day)
   4-Coumarate Day → 4-Hydroxystyrene Day + CO2_c Day  (cytosol Day)
   Genes: AT4G09520

405. 4-Coumarate:oxygen oxidoreductase (R02950_c_Day)
   4-Coumarate Day + Oxygen_c Day → 3,4-Dihydroxy-trans-cinnamate Day + H2O_c Day  (cytosol Day)

406. 4-coumarate--CoA ligase 1 / 4-coumaroyl-CoA synthase 1 (4CL1) (R01943_c_Day)
   3,4-Dihydroxy-trans-cinnamate Day + ATP_c Day + CoA_c Day → AMP_c Day + Caffeoyl-CoA Day + Pyrophosphate_c Day  (cytosol Day)
   Genes: AT1G20480 or 4CL1 or ACOS5 or 4CL3 or 4CL5 or 4CL2 or AT4G05160

407. caffeoyl-CoA 3-O-methyltransferase, putative (R01942_c_Day)
   Caffeoyl-CoA Day + S-Adenosyl-L-methionine Day → Feruloyl-CoA Day + S-Adenosyl-L-homocysteine Day  (cytosol Day)
   Genes: AT1G24735 or CCoAOMT1

408. Coniferyl aldehyde:NADP+ oxidoreductase (CoA-cinnamoylating) (R02193_c_Day)
   Feruloyl-CoA Day + H+_c Day + NADPH Day → CoA_c Day + Coniferyl aldehyde Day + NADP+ Day  (cytosol Day)
   Genes: CCR1 or CCR2

409. 4-coumarate--CoA ligase 1 / 4-coumaroyl-CoA synthase 1 (4CL1) (R02194_c_Day)
   ATP_c Day + CoA_c Day + Ferulate Day → AMP_c Day + Feruloyl-CoA Day + Pyrophosphate_c Day  (cytosol Day)
   Genes: AT1G20480 or 4CL1 or ACOS5 or 4CL3 or 4CL5 or 4CL2 or AT4G05160

410. chalcone and stilbene synthase family protein (R07989_c_Day)
   Feruloyl-CoA Day + 3 Malonyl-CoA Day → 3 CO2_c Day + 4 CoA_c Day + Homoeriodictyol chalcone Day  (cytosol Day)
   Genes: LAP6 or TT4

411. 4-coumarate--CoA ligase 1 / 4-coumaroyl-CoA synthase 1 (4CL1) (R02221_c_Day)
   ATP_c Day + CoA_c Day + Sinapate Day → AMP_c Day + Pyrophosphate_c Day + Sinapoyl-CoA Day  (cytosol Day)
   Genes: AT1G20480 or 4CL1 or ACOS5 or 4CL3 or 4CL5 or 4CL2 or AT4G05160

412. 2-Aminomuconate aminohydrolase (R02220_c_Day)
   NADPH Day + Sinapoyl-CoA Day → CoA_c Day + NADP+ Day + Sinapoyl aldehyde Day  (cytosol Day)
   Genes: CCR1 or CCR2

413. 4-coumarate--CoA ligase 1 / 4-coumaroyl-CoA synthase 1 (4CL1) (R02255_c_Day)
   ATP_c Day + CoA_c Day + trans-Cinnamate Day → AMP_c Day + Cinnamoyl-CoA Day + Pyrophosphate_c Day  (cytosol Day)
   Genes: AT1G20480 or 4CL1 or ACOS5 or 4CL3 or 4CL5 or 4CL2 or AT4G05160

414. chalcone and stilbene synthase family protein (R07987_c_Day)
   Cinnamoyl-CoA Day + 3 Malonyl-CoA Day → 3 CO2_c Day + 4 CoA_c Day + Pinocembrin chalcone Day  (cytosol Day)
   Genes: LAP6 or TT4

415. branched chain alpha-keto acid dehydrogenase E2 subunit (din3) (R03174_c_Day)
   CoA_c Day + S-(2-Methylbutanoyl)-dihydrolipoamide Day → 2-Methylbutanoyl-CoA Day + Dihydrolipoamide Day  (cytosol Day)
   Genes: BCE2

416. acyl-CoA dehydrogenase-related (R03172_c_Day)
   2-Methylbutanoyl-CoA Day + FAD Day → 2-Methylbut-2-enoyl-CoA Day + FADH2 Day  (cytosol Day)

417. enoyl-CoA hydratase/isomerase family protein (R04204_c_Day)
   2-Methylbut-2-enoyl-CoA Day + H2O_c Day → (2S,3S)-3-Hydroxy-2-methylbutanoyl-CoA Day  (cytosol Day)
   Genes: MFP2 or ECHIA or AT4G16800 or AIM1

418. acetyl-CoA C-acyltransferase, putative / 3-ketoacyl-CoA thiolase, putative (R03719_c_Day)
   3alpha,7alpha,12alpha-Trihydroxy-5beta-24-oxocholestanoyl-CoA Day + CoA_c Day → Choloyl-CoA Day + Propanoyl-CoA Day  (cytosol Day)
   Genes: PKT4 or PKT3 or KAT5

419. acetyl-CoA C-acyltransferase, putative / 3-ketoacyl-CoA thiolase, putative (R04546_c_Day)
   3alpha,7alpha-Dihydroxy-5beta-cholestanoyl-CoA Day + CoA_c Day → Chenodeoxycholoyl-CoA Day + Propanoyl-CoA Day  (cytosol Day)
   Genes: PKT4 or PKT3 or KAT5

420. acetyl-CoA C-acyltransferase, putative / 3-ketoacyl-CoA thiolase, putative (R04811_c_Day)
   3alpha,7alpha-Dihydroxy-5beta-24-oxocholestanoyl-CoA Day + CoA_c Day → Chenodeoxyglycocholoyl-CoA Day + Propanoyl-CoA Day  (cytosol Day)
   Genes: PKT4 or PKT3 or KAT5

421. branched chain alpha-keto acid dehydrogenase E2 subunit (din3) (R05506_c_Day)
   Benzoyl acetyl-CoA Day + CoA_c Day → Acetyl-CoA Day + S-Benzoate coenzyme A Day  (cytosol Day)
   Genes: PKT4 or PKT3 or KAT5

422. branched chain alpha-keto acid dehydrogenase E2 subunit (din3) (R05586_c_Day)
   3-Oxopimeloyl-CoA Day + CoA_c Day → Acetyl-CoA Day + Glutaryl-CoA Day  (cytosol Day)
   Genes: CTF7

423. short-chain acyl-CoA oxidase (R05579_c_Day)
   Acceptor Day + Glutaryl-CoA Day → Glutaconyl-1-CoA Day + Reduced acceptor Day  (cytosol Day)

424. lycopene beta cyclase (LYC) (R03824_c_Day)
   H+_c Day + Reduced acceptor Day + gamma-Carotene Day → Acceptor Day + beta-Carotene Day  (cytosol Day)
   Genes: CYP78A8 or CYP86A4 or CYP77B1 or CYP71A18 or CYP71B28 or CYP71B29 or CYP78A5 or CYP71A12 or CYP71A13 or LYC or CYP90D1 or CYP71B16 or CYP71B17 or CYP71B19 or CYP71B21 or CYP71B22 or CYP71B23 or CYP71B3 or CYP71B24 or CYP71B25 or CYP71B4 or CYP71B26 or CYP71B34 or CYP71B35 or CYP71B36 or PAD3 or BR6OX2 or CYP71B38 or BT2 or CYP76G1 or CYP71B5 or CYP71B30P or CYP71B31 or CYP94D2 or DES-1-LIKE or CYP71A19 or CYP71A20 or CYP705A2 or CYP705A3 or CYP82C4 or FAH1 or ROT3 or CYP81H1 or CYP81D5 or CYP81D4 or CYP81D3 or CYP81D2 or CYP81D8 or CYP81F3 or CYP81F4 or CYP91A2 or CYP84A4 or CYP77A9 or CYP77A4 or CPD or CYP78A7 or CYP86B1 or CYP71A15 or CYP71A14 or CYP71B11 or CYP71B12 or CYP71B13 or CYP71B14 or CYP81D1 or BR6OX1 or CYP71A16 or CYP96A4 or LUT2 or CYP81F2 or CYP71B10 or CYP86A1

425. lycopene beta cyclase (LYC) (R04801_c_Day)
   Acceptor Day + H+_c Day + Neurosporene Day → Reduced acceptor Day + beta-Zeacarotene Day  (cytosol Day)
   Genes: CYP78A8 or CYP86A4 or CYP77B1 or CYP71A18 or CYP71B28 or CYP71B29 or CYP78A5 or CYP71A12 or CYP71A13 or LYC or CYP90D1 or CYP71B16 or CYP71B17 or CYP71B19 or CYP71B21 or CYP71B22 or CYP71B23 or CYP71B3 or CYP71B24 or CYP71B25 or CYP71B4 or CYP71B26 or CYP71B34 or CYP71B35 or CYP71B36 or PAD3 or BR6OX2 or CYP71B38 or BT2 or CYP76G1 or CYP71B5 or CYP71B30P or CYP71B31 or CYP94D2 or DES-1-LIKE or CYP71A19 or CYP71A20 or CYP705A2 or CYP705A3 or CYP82C4 or FAH1 or ROT3 or CYP81H1 or CYP81D5 or CYP81D4 or CYP81D3 or CYP81D2 or CYP81D8 or CYP81F3 or CYP81F4 or CYP91A2 or CYP84A4 or CYP77A9 or CYP77A4 or CPD or CYP78A7 or CYP86B1 or CYP71A15 or CYP71A14 or CYP71B11 or CYP71B12 or CYP71B13 or CYP71B14 or CYP81D1 or BR6OX1 or CYP71A16 or CYP96A4 or LUT2 or CYP81F2 or CYP71B10 or CYP86A1

426. zeta-carotene desaturase (ZDS1) / carotene 7,8-desaturase (R04800_c_Day)
   Neurosporene Day + Oxygen_c Day + Reduced acceptor Day → Acceptor Day + 2 H2O_c Day + Lycopene Day  (cytosol Day)
   Genes: ZDS

427. zeta-carotene desaturase (ZDS1) / carotene 7,8-desaturase (R04803_c_Day)
   Acceptor Day + beta-Zeacarotene Day → Hydrogen Day + Reduced acceptor Day + gamma-Carotene Day  (cytosol Day)
   Genes: ZDS

428. cytochrome P450, putative (R06401_c_Day)
   Reduced acceptor Day + alpha-Pinene Day → Acceptor Day + H2O_c Day + Myrtenol Day  (cytosol Day)
   Genes: CYP78A8 or CYP86A4 or CYP77B1 or CYP71A18 or CYP71B28 or CYP71B29 or CYP78A5 or CYP71A12 or CYP71A13 or LYC or CYP90D1 or CYP71B16 or CYP71B17 or CYP71B19 or CYP71B21 or CYP71B22 or CYP71B23 or CYP71B3 or CYP71B24 or CYP71B25 or CYP71B4 or CYP71B26 or CYP71B34 or CYP71B35 or CYP71B36 or PAD3 or BR6OX2 or CYP71B38 or BT2 or CYP76G1 or CYP71B5 or CYP71B30P or CYP71B31 or CYP94D2 or DES-1-LIKE or CYP71A19 or CYP71A20 or CYP705A2 or CYP705A3 or CYP82C4 or FAH1 or ROT3 or CYP81H1 or CYP81D5 or CYP81D4 or CYP81D3 or CYP81D2 or CYP81D8 or CYP81F3 or CYP81F4 or CYP91A2 or CYP84A4 or CYP77A9 or CYP77A4 or CPD or CYP78A7 or CYP86B1 or CYP71A15 or CYP71A14 or CYP71B11 or CYP71B12 or CYP71B13 or CYP71B14 or CYP81D1 or BR6OX1 or CYP71A16 or CYP96A4 or LUT2 or CYP81F2 or CYP71B10 or CYP86A1

429. ketose-bisphosphate aldolase class-II family protein (R05583_c_Day)
   2,6-Dihydroxycyclohexane-1-carboxyl-CoA Day + Acceptor Day → 6-Oxo-2-hydroxycyclohexane-1-carboxyl-CoA Day + Reduced acceptor Day  (cytosol Day)
   Genes: AT1G18270 or AT3G03330 or IBR1

430. acyl-CoA thioesterase family protein (R05593_c_Day)
   6-Oxo-2-hydroxycyclohexane-1-carboxyl-CoA Day + H2O_c Day → 3-Hydroxypimeloyl-CoA Day  (cytosol Day)
   Genes: FATB or FaTA or AT4G00520

431. fatty acid desaturase family protein (R06519_c_Day)
   Dihydroceramide Day + Oxygen_c Day + Reduced acceptor Day → Acceptor Day + 2 H2O_c Day + N-Acylsphingosine Day  (cytosol Day)
   Genes: CYP78A8 or CYP86A4 or CYP77B1 or CYP71A18 or CYP71B28 or CYP71B29 or CYP78A5 or CYP71A12 or CYP71A13 or LYC or CYP90D1 or CYP71B16 or CYP71B17 or CYP71B19 or CYP71B21 or CYP71B22 or CYP71B23 or CYP71B3 or CYP71B24 or CYP71B25 or CYP71B4 or CYP71B26 or CYP71B34 or CYP71B35 or CYP71B36 or PAD3 or BR6OX2 or CYP71B38 or BT2 or CYP76G1 or CYP71B5 or CYP71B30P or CYP71B31 or CYP94D2 or DES-1-LIKE or CYP71A19 or CYP71A20 or CYP705A2 or CYP705A3 or CYP82C4 or FAH1 or ROT3 or CYP81H1 or CYP81D5 or CYP81D4 or CYP81D3 or CYP81D2 or CYP81D8 or CYP81F3 or CYP81F4 or CYP91A2 or CYP84A4 or CYP77A9 or CYP77A4 or CPD or CYP78A7 or CYP86B1 or CYP71A15 or CYP71A14 or CYP71B11 or CYP71B12 or CYP71B13 or CYP71B14 or CYP81D1 or BR6OX1 or CYP71A16 or CYP96A4 or LUT2 or CYP81F2 or CYP71B10 or CYP86A1

432. ketose-bisphosphate aldolase class-II family protein (R06370_c_Day)
   2-Hydroxy-4-isopropenylcyclohexane-1-carboxyl-CoA Day + Acceptor Day → 4-Isopropenyl-2-oxy-cyclohexanecarboxyl-CoA Day + Reduced acceptor Day  (cytosol Day)
   Genes: AT1G18270 or AT3G03330 or IBR1

433. acyl-(acyl-carrier-protein) desaturase, putative / stearoyl-ACP desaturase, putative (R08161_c_Day)
   Hexadecanoyl-[acp] Day + Oxygen_c Day + Reduced acceptor Day → Acceptor Day + 2 H2O_c Day + Hexadecenoyl-[acyl-carrier protein] Day  (cytosol Day)
   Genes: FTM1 or AT3G02610 or AT3G02620 or AT3G02630 or AT5G16230 or AT5G16240

434. ketose-bisphosphate aldolase class-II family protein (R06402_c_Day)
   Acceptor Day + Myrtenol Day + Oxygen_c Day → 2 H2O_c Day + Myrtenal Day + Reduced acceptor Day  (cytosol Day)
   Genes: AT1G18270 or AT3G03330 or IBR1

435. cystathionine beta-lyase, chloroplast / beta-cystathionase / cysteine lyase (CBL) (R00782_c_Day)
   H2O_c Day + L-Cysteine Day → Hydrogen sulfide_c Day + NH3_c Day + Pyruvate_c Day  (cytosol Day)

436. pyridoxal-5'-phosphate-dependent enzyme, beta family protein (R00897_c_Day)
   Hydrogen sulfide_c Day + O-Acetyl-L-serine Day → Acetate_c Day + L-Cysteine Day  (cytosol Day)

437. cystathionine gamma-synthase, chloroplast / O-succinylhomoserine (Thiol)-lyase (CGS) (R03260_c_Day)
   L-Cysteine Day + O-Succinyl-L-homoserine Day → L-Cystathionine Day + Succinate_c Day  (cytosol Day)
   Genes: MTO1

438. tRNA synthetase class I (C) family protein (R03650_c_Day)
   ATP_c Day + L-Cysteine Day + tRNA(Cys)_c Day → AMP_c Day + L-Cysteinyl-tRNA(Cys)_c Day + Pyrophosphate_c Day  (cytosol Day)
   Genes: SYCO ARATH or AT3G56300 or AT5G38830

439. ATNFS1/ATNIFS1/NFS1/NIFS1 (ARABIOPSIS THALIANA NITROGEN FIXATION S HOMOLOG 1); cysteine desulfurase/ transaminase (R07460_c_Day)
   C15811 Day + L-Cysteine Day → C15812 Day + L-Alanine_c Day  (cytosol Day)
   Genes: NFS1

440. 8-amino-7-oxononanoate synthase (R03210_c_Day)
   6-Carboxyhexanoyl-CoA Day + L-Alanine_c Day → 8-Amino-7-oxononanoate Day + CO2_c Day + CoA_c Day  (cytosol Day)
   Genes: BIOF

441. aminotransferase class-III family (R03231_c_Day)
   8-Amino-7-oxononanoate Day + S-Adenosyl-L-methionine Day → 7,8-Diaminononanoate Day + S-Adenosyl-4-methylthio-2-oxobutanoate Day  (cytosol Day)
   Genes: BIO1

442. branched chain alpha-keto acid dehydrogenase E2 subunit (din3) (R05841_c_Day)
   Glycine_c Day + Phenylacetyl-CoA Day ⇌ CoA_c Day + Phenylacetylglycine Day  (cytosol Day)
   Genes: CTF7

443. branched chain alpha-keto acid dehydrogenase E2 subunit (din3) (R06414_c_Day)
   2,6-Dimethyl-5-methylene-3-oxo-heptanoyl-CoA Day + CoA_c Day → 3-Isopropylbut-3-enoyl-CoA Day + Propanoyl-CoA Day  (cytosol Day)
   Genes: CTF7

444. acyl-CoA thioesterase family protein (R06415_c_Day)
   3-Isopropylbut-3-enoyl-CoA Day + H2O_c Day → 3-Isopropylbut-3-enoic acid Day + CoA_c Day  (cytosol Day)
   Genes: FATB or FaTA or AT4G00520

445. branched chain alpha-keto acid dehydrogenase E2 subunit (din3) (R06908_c_Day)
   CoA_c Day + Naphthyl-2-oxomethyl-succinyl-CoA Day → 2-Naphthoyl-CoA Day + Succinyl-CoA Day  (cytosol Day)
   Genes: CTF7

446. homoserine O-succinyltransferase (R01777_c_Day)
   L-Homoserine Day + Succinyl-CoA Day → CoA_c Day + O-Succinyl-L-homoserine Day  (cytosol Day)

447. CCR1 (CINNAMOYL COA REDUCTASE 1) (R01941_c_Day)
   Caffeic aldehyde Day + CoA_c Day + NADP+ Day ⇌ Caffeoyl-CoA Day + H+_c Day + NADPH Day  (cytosol Day)
   Genes: CCR1

448. chalcone and stilbene synthase family protein (R07988_c_Day)
   Caffeoyl-CoA Day + 3 Malonyl-CoA Day → 3 CO2_c Day + 4 CoA_c Day + Eriodictyol chalcone Day  (cytosol Day)
   Genes: LAP6 or TT4

449. 6-carboxyhexanoate--CoA ligase (R03209_c_Day)
   ATP_c Day + CoA_c Day → 6-Carboxyhexanoyl-CoA Day + AMP_c Day + Pyrophosphate_c Day  (cytosol Day)

450. acetyl-CoA C-acyltransferase, putative / 3-ketoacyl-CoA thiolase, putative (R08091_c_Day)
   7-Methyl-3-oxo-6-octenoyl-CoA Day + CoA_c Day → 5-Methylhex-4-enoyl-CoA Day + Acetyl-CoA Day  (cytosol Day)
   Genes: PKT4 or PKT3 or KAT5

451. acetyl-CoA C-acyltransferase, putative / 3-ketoacyl-CoA thiolase, putative (R08095_c_Day)
   5-Methyl-3-oxo-4-hexenoyl-CoA Day + CoA_c Day → 3-Methylcrotonyl-CoA Day + Acetyl-CoA Day  (cytosol Day)
   Genes: PKT4 or PKT3 or KAT5

452. OPCL1 (OPC-8:0 COA LIGASE1); 4-coumarate-CoA ligase (R07887_c_Day)
   8-[(1R,2R)-3-Oxo-2-{(Z)-pent-2-enyl}cyclopentyl]octanoate Day + ATP_c Day + CoA_c Day → AMP_c Day + OPC8-CoA Day + Pyrophosphate_c Day  (cytosol Day)
   Genes: OPCL1

453. ACX3 (ACYL-COA OXIDASE 3); acyl-CoA oxidase (R07888_c_Day)
   FAD Day + OPC8-CoA Day → FADH2 Day + trans-2-Enoyl-OPC8-CoA Day  (cytosol Day)
   Genes: ACX3 or ACX6 or ACX5 or ACX4 or ACX1 or ACX2

454. MFP2 (MULTIFUNCTIONAL PROTEIN); enoyl-CoA hydratase (R07889_c_Day)
   H2O_c Day + trans-2-Enoyl-OPC8-CoA Day → 3-Hydroxy-OPC8-CoA Day  (cytosol Day)
   Genes: MFP2 or AIM1

455. MFP2 (MULTIFUNCTIONAL PROTEIN); enoyl-CoA hydratase (R07890_c_Day)
   3-Hydroxy-OPC8-CoA Day + NAD+ Day → 3-Oxo-OPC8-CoA Day + H+_c Day + NADH Day  (cytosol Day)
   Genes: MFP2 or AIM1

456. acetyl-CoA C-acyltransferase, putative / 3-ketoacyl-CoA thiolase, putative (R07891_c_Day)
   3-Oxo-OPC8-CoA Day + CoA_c Day → Acetyl-CoA Day + OPC6-CoA Day  (cytosol Day)
   Genes: PKT4 or PKT3 or KAT5

457. ACX3 (ACYL-COA OXIDASE 3); acyl-CoA oxidase (R07892_c_Day)
   FAD Day + OPC6-CoA Day → FADH2 Day + trans-2-Enoyl-OPC6-CoA Day  (cytosol Day)
   Genes: ACX3 or ACX6 or ACX5 or ACX4 or ACX1 or ACX2

458. MFP2 (MULTIFUNCTIONAL PROTEIN); enoyl-CoA hydratase (R07893_c_Day)
   H2O_c Day + trans-2-Enoyl-OPC6-CoA Day → 3-Hydroxy-OPC6-CoA Day  (cytosol Day)
   Genes: MFP2 or AIM1

459. MFP2 (MULTIFUNCTIONAL PROTEIN); enoyl-CoA hydratase (R07894_c_Day)
   3-Hydroxy-OPC6-CoA Day + NAD+ Day → 3-Oxo-OPC6-CoA Day + H+_c Day + NADH Day  (cytosol Day)
   Genes: MFP2 or AIM1

460. acetyl-CoA C-acyltransferase, putative / 3-ketoacyl-CoA thiolase, putative (R07895_c_Day)
   3-Oxo-OPC6-CoA Day + CoA_c Day → Acetyl-CoA Day + OPC4-CoA Day  (cytosol Day)
   Genes: PKT4 or PKT3 or KAT5

461. ACX3 (ACYL-COA OXIDASE 3); acyl-CoA oxidase (R07896_c_Day)
   FAD Day + OPC4-CoA Day → FADH2 Day + trans-2-Enoyl-OPC4-CoA Day  (cytosol Day)
   Genes: ACX3 or ACX6 or ACX5 or ACX4 or ACX1 or ACX2

462. MFP2 (MULTIFUNCTIONAL PROTEIN); enoyl-CoA hydratase (R07897_c_Day)
   H2O_c Day + trans-2-Enoyl-OPC4-CoA Day → 3-Hydroxy-OPC4-CoA Day  (cytosol Day)
   Genes: MFP2 or AIM1

463. MFP2 (MULTIFUNCTIONAL PROTEIN); enoyl-CoA hydratase (R07898_c_Day)
   3-Hydroxy-OPC4-CoA Day + NAD+ Day → 3-Oxo-OPC4-CoA Day + H+_c Day + NADH Day  (cytosol Day)
   Genes: MFP2 or AIM1

464. acetyl-CoA C-acyltransferase, putative / 3-ketoacyl-CoA thiolase, putative (R07899_c_Day)
   3-Oxo-OPC4-CoA Day + CoA_c Day → Acetyl-CoA Day + (+)-7-Isojasmonic acid CoA Day  (cytosol Day)
   Genes: PKT4 or PKT3 or KAT5

465. omega-3 fatty acid desaturase, chloroplast (FAD7) (FADD) (R02351_c_Day)
   19-Oxoandrost-4-ene-3,17-dione Day + H+_c Day + NADPH Day + Oxygen_c Day → Estrone Day + Formate Day + H2O_c Day + NADP+ Day  (cytosol Day)

466. beta-fructosidase (BFRUCT4) / beta-fructofuranosidase / invertase, vacuolar (R00802_c_Day)
   H2O_c Day + Sucrose_c Day → alpha-D-Glucose_c Day + beta-D-Fructose_c Day  (cytosol Day)

467. RN03_c_Day
   Glucose Day ⇌ alpha-D-Glucose_c Day  (cytosol Day)

468. xylose isomerase family protein (R00878_c_Day)
   alpha-D-Glucose_c Day ⇌ D-Fructose Day  (cytosol Day)
   Genes: AT5G57655

469. pfkB-type carbohydrate kinase family protein (R03920_c_Day)
   ATP_c Day + beta-D-Fructose_c Day → ADP_c Day + beta-D-Fructose 6-phosphate Day  (cytosol Day)
   Genes: AT1G06030 or HXK3 or AT1G66430 or HXK2 or AT2G31390 or AT3G59480 or AT4G10260 or HXK1 or HKL3 or AT5G51830

470. transketolase, putative (R01830_c_Day)
   (2R)-2-Hydroxy-3-(phosphonooxy)-propanal_c Day + beta-D-Fructose 6-phosphate Day ⇌ D-Erythrose 4-phosphate Day + D-Xylulose 5-phosphate Day  (cytosol Day)
   Genes: AT2G45290 or AT3G60750

471. fructose-bisphosphate aldolase, putative (R01829_c_Day)
   D-Erythrose 4-phosphate Day + Glycerone phosphate_c Day → Sedoheptulose 1,7-bisphosphate Day  (cytosol Day)
   Genes: PDE345 or FBA1 or FBA6 or FBA8 or FBA7 or FBA5 or FBA2 or FBA4

472. sedoheptulose-1,7-bisphosphatase, chloroplast / sedoheptulose-bisphosphatase (R01845_c_Day)
   H2O_c Day + Sedoheptulose 1,7-bisphosphate Day → Orthophosphate_c Day + Sedoheptulose 7-phosphate Day  (cytosol Day)
   Genes: FBP or HCEF1

473. R01876_c_Day
   Orthophosphate_c Day + Uridine Day ⇌ Uracil Day + alpha-D-Ribose 1-phosphate Day  (cytosol Day)

474. R02296_c_Day
   Cytidine Day + Orthophosphate_c Day ⇌ Cytosine Day + alpha-D-Ribose 1-phosphate Day  (cytosol Day)

475. R00974_c_Day
   Cytosine Day + H2O_c Day → NH3_c Day + Uracil Day  (cytosol Day)

476. glutamine synthetase, putative (R05028_c_Day)
   ATP_c Day + NH3_c Day + Undecaprenyl-diphospho-N-acetylmuramoyl-(N-acetylglucosamine)-L-alanyl-D-glutamyl-L-lysyl-D-alanyl-D-alanine Day → ADP_c Day + Orthophosphate_c Day + Undecaprenyl-diphospho-N-acetylmuramoyl-(N-acetylglucosamine)-L-alanyl-D-glutaminyl-L-lysyl-D-alanyl-D-alanine Day  (cytosol Day)
   Genes: GLN1;5 or GLN1.3 or GS2 or GSR 1

477. glutamine synthetase, putative (R05030_c_Day)
   ATP_c Day + NH3_c Day + Undecaprenyl-diphospho-N-acetylmuramoyl-(N-acetylglucosamine)-L-alanyl-gamma-D-glutamyl-L-lysyl-D-alanyl-D-alanine Day → ADP_c Day + Orthophosphate_c Day + Undecaprenyl-diphospho-N-acetylmuramoyl-(N-acetylglucosamine)-L-alanyl-D-isoglutaminyl-L-lysyl-D-alanyl-D-alanine Day  (cytosol Day)
   Genes: GLN1;5 or GLN1.3 or GS2 or GSR 1

478. glutamine synthetase, putative (R05033_c_Day)
   ATP_c Day + NH3_c Day + Undecaprenyl-diphospho-N-acetylmuramoyl-(N-acetylglucosamine)-L-alanyl-D-glutamyl-meso-2,6-diaminopimeloyl-D-alanyl-D-alanine Day → ADP_c Day + Orthophosphate_c Day + Undecaprenyl-diphospho-N-acetylmuramoyl-(N-acetylglucosamine)-L-alanyl-D-glutaminyl-meso-2,6-diaminopimeloyl-D-alanyl-D-alanine Day  (cytosol Day)
   Genes: GLN1;5 or GLN1.3 or GS2 or GSR 1

479. glucose-6-phosphate isomerase, putative (R02740_c_Day)
   alpha-D-Glucose 6-phosphate_c Day ⇌ beta-D-Fructose 6-phosphate Day  (cytosol Day)
   Genes: PGI1 or AT5G42740

480. glucose-6-phosphate isomerase, putative (R03321_c_Day)
   beta-D-Glucose 6-phosphate Day ⇌ beta-D-Fructose 6-phosphate Day  (cytosol Day)
   Genes: PGI1 or AT5G42740

481. ATP:D-fructose-6-phosphate 1-phosphotransferase (R04779_c_Day)
   ATP_c Day + beta-D-Fructose 6-phosphate Day → ADP_c Day + beta-D-Fructose 1,6-bisphosphate Day  (cytosol Day)
   Genes: PFK5 or PFK3 or PFK1 or PFK6 or PFK7 or PFK4

482. fructose-bisphosphate aldolase, putative (R01070N_c_Day)
   beta-D-Fructose 1,6-bisphosphate Day ⇌ Glycerone phosphate_c Day + (2R)-2-Hydroxy-3-(phosphonooxy)-propanal_c Day  (cytosol Day)
   Genes: PDE345 or FBA1 or FBA6 or FBA8 or FBA7 or FBA5 or FBA2 or FBA4

483. triosephosphate isomerase, chloroplast, putative (R01015_c_Day)
   (2R)-2-Hydroxy-3-(phosphonooxy)-propanal_c Day ⇌ Glycerone phosphate_c Day  (cytosol Day)
   Genes: TIM or TPI

484. fructose-bisphosphate aldolase, putative (R02568_c_Day)
   D-Fructose 1-phosphate Day ⇌ D-Glyceraldehyde Day + Glycerone phosphate_c Day  (cytosol Day)
   Genes: PDE345 or FBA1 or FBA6 or FBA8 or FBA7 or FBA5 or FBA2 or FBA4

485. QS (QUINOLINATE SYNTHASE), quinolinate synthetase A (R04292_c_Day)
   Glycerone phosphate_c Day + Iminoaspartate Day → 2 H2O_c Day + Orthophosphate_c Day + Pyridine-2,3-dicarboxylate Day  (cytosol Day)
   Genes: QS

486. acid phosphatase survival protein SurE, putative (R00963_c_Day)
   H2O_c Day + UMP Day → Orthophosphate_c Day + Uridine Day  (cytosol Day)
   Genes: AT1G72880 or AT4G14930

487. R00964_c_Day
   ATP_c Day + Uridine Day → ADP_c Day + UMP Day  (cytosol Day)

488. R00967_c_Day
   UTP_c Day + Uridine Day → UDP Day + UMP Day  (cytosol Day)

489. R00968_c_Day
   GTP_c Day + Uridine Day → GDP Day + UMP Day  (cytosol Day)

490. R00970_c_Day
   ITP Day + Uridine Day → IDP Day + UMP Day  (cytosol Day)

491. apyrase (R00961_c_Day)
   H2O_c Day + IDP Day → IMP Day + Orthophosphate_c Day  (cytosol Day)
   Genes: APY1 or APY2

492. R01549_c_Day
   Uridine Day + dATP_c Day → UMP Day + dADP Day  (cytosol Day)

493. R01880_c_Day
   Uridine Day + dGTP_c Day → UMP Day + dGDP Day  (cytosol Day)

494. R02097_c_Day
   Uridine Day + dTTP_c Day → UMP Day + dTDP Day  (cytosol Day)

495. R02092_c_Day
   H2O_c Day + dTDP Day → Orthophosphate_c Day + dTMP Day  (cytosol Day)

496. acid phosphatase survival protein SurE, putative (R01569_c_Day)
   H2O_c Day + dTMP Day → Orthophosphate_c Day + Thymidine Day  (cytosol Day)

497. thymidine kinase, putative (R01567_c_Day)
   ATP_c Day + Thymidine Day → ADP_c Day + dTMP Day  (cytosol Day)
   Genes: TK1a or TK1b

498. bifunctional dihydrofolate reductase-thymidylate synthase 1 / DHFR-TS (THY-1) (R02101_c_Day)
   5,10-Methylenetetrahydrofolate Day + dUMP Day ⇌ Dihydrofolate Day + dTMP Day  (cytosol Day)
   Genes: THY-1

499. R02327_c_Day
   Uridine Day + dCTP_c Day → UMP Day + dCDP Day  (cytosol Day)

500. R02332_c_Day
   Uridine Day + dUTP Day → UMP Day + dUDP Day  (cytosol Day)

501. R01080_c_Day
   H2O_c Day + Uridine Day → D-Ribose Day + Uracil Day  (cytosol Day)

502. phosphatidic acid phosphatase (PAP2)-related (R01004_c_Day)
   Dolichyl diphosphate Day + H2O_c Day → Dolichyl phosphate Day + Orthophosphate_c Day  (cytosol Day)
   Genes: LPPgamma

503. dolichyl-phosphate beta-D-mannosyltransferase, putative / dolichol-phosphate mannosyltransferase, putative / mannose-P-dolichol synthase, putative (R01009_c_Day)
   Dolichyl phosphate Day + GDP-mannose Day → Dolichyl phosphate D-mannose Day + GDP Day  (cytosol Day)
   Genes: DPMS1

504. mannosyltransferase family (R05919_c_Day)
   Dolichyl phosphate D-mannose Day + G00145 Day → Dolichyl phosphate Day + G00146 Day  (cytosol Day)
   Genes: CALS1 or AT1G11880 or AT1G14070 or FUT6 or EBS3 or EBS1 or FUT13 or AT1G78800 or FUT2 or CALS5 or FUT10 or FUT5 or LEW3 or AT2G44660 or GAUT9 or QUA1 or SQD2 or ALG10 or AT5G14850 or PNT1 or AT5G38460

505. UDP-GlcNAc:dolichol phosphate N-acetylglucosamine-1-phosphate transferase (R05969_c_Day)
   Dolichyl phosphate Day + UDP-N-acetyl-D-glucosamine Day → N-Acetyl-D-glucosaminyldiphosphodolichol Day + UMP Day  (cytosol Day)
   Genes: GPT or AT3G57220

506. glycosyltransferase family protein 28 (R05970N_c_Day)
   N-Acetyl-D-glucosaminyldiphosphodolichol Day + UDP-N-acetyl-D-glucosamine Day → N,N'-Chitobiosyldiphosphodolichol Day + UDP Day  (cytosol Day)
   Genes: AT4G16710 or AT4G18230

507. glycosyl transferase family 1 protein (R05972N_c_Day)
   GDP-D-mannose Day + N,N'-Chitobiosyldiphosphodolichol Day → G00003 Day + GDP Day  (cytosol Day)
   Genes: AT1G16570

508. glycosyl transferase family 1 protein (R05973_c_Day)
   G00003 Day + GDP-D-mannose Day → G00004 Day + GDP Day  (cytosol Day)
   Genes: AT1G78800

509. mannosyltransferase, putative (R05922_c_Day)
   Dolichyl phosphate D-mannose Day + G00148 Day → Dolichyl phosphate Day + G00149 Day  (cytosol Day)
   Genes: CALS1 or AT1G11880 or AT1G14070 or FUT6 or EBS3 or EBS1 or FUT13 or AT1G78800 or FUT2 or CALS5 or FUT10 or FUT5 or LEW3 or AT2G44660 or GAUT9 or QUA1 or SQD2 or ALG10 or AT5G14850 or PNT1 or AT5G38460

510. alpha-1,3-mannosyltransferase (R06258_c_Day)
   Dolichyl phosphate D-mannose Day + G00006 Day → Dolichyl phosphate Day + G10595 Day  (cytosol Day)
   Genes: CALS1 or AT1G11880 or AT1G14070 or FUT6 or EBS3 or EBS1 or FUT13 or AT1G78800 or FUT2 or CALS5 or FUT10 or FUT5 or LEW3 or AT2G44660 or GAUT9 or QUA1 or SQD2 or ALG10 or AT5G14850 or PNT1 or AT5G38460

511. curculin-like (mannose-binding) lectin family protein (R06259_c_Day)
   Dolichyl phosphate D-mannose Day + G10595 Day → Dolichyl phosphate Day + G10596 Day  (cytosol Day)
   Genes: CALS1 or AT1G11880 or AT1G14070 or FUT6 or EBS3 or EBS1 or FUT13 or AT1G78800 or FUT2 or CALS5 or FUT10 or FUT5 or LEW3 or AT2G44660 or GAUT9 or QUA1 or SQD2 or ALG10 or AT5G14850 or PNT1 or AT5G38460

512. curculin-like (mannose-binding) lectin family protein (R06261_c_Day)
   Dolichyl phosphate D-mannose Day + G10597 Day → Dolichyl phosphate Day + G00007 Day  (cytosol Day)
   Genes: CALS1 or AT1G11880 or AT1G14070 or FUT6 or EBS3 or EBS1 or FUT13 or AT1G78800 or FUT2 or CALS5 or FUT10 or FUT5 or LEW3 or AT2G44660 or GAUT9 or QUA1 or SQD2 or ALG10 or AT5G14850 or PNT1 or AT5G38460

513. ALG6, ALG8 glycosyltransferase family (R06262_c_Day)
   Dolichyl D-glucosyl phosphate Day + G00007 Day → Dolichyl phosphate Day + G10598 Day  (cytosol Day)
   Genes: CALS1 or AT1G11880 or AT1G14070 or FUT6 or EBS3 or EBS1 or FUT13 or AT1G78800 or FUT2 or CALS5 or FUT10 or FUT5 or LEW3 or AT2G44660 or GAUT9 or QUA1 or SQD2 or ALG10 or AT5G14850 or PNT1 or AT5G38460

514. ALG6, ALG8 glycosyltransferase family protein (R06263_c_Day)
   Dolichyl D-glucosyl phosphate Day + G10598 Day → Dolichyl phosphate Day + G10599 Day  (cytosol Day)
   Genes: CALS1 or AT1G11880 or AT1G14070 or FUT6 or EBS3 or EBS1 or FUT13 or AT1G78800 or FUT2 or CALS5 or FUT10 or FUT5 or LEW3 or AT2G44660 or GAUT9 or QUA1 or SQD2 or ALG10 or AT5G14850 or PNT1 or AT5G38460

515. expressed protein (R06264_c_Day)
   Dolichyl D-glucosyl phosphate Day + G10599 Day → Dolichyl phosphate Day + G00008 Day  (cytosol Day)
   Genes: CALS1 or AT1G11880 or AT1G14070 or FUT6 or EBS3 or EBS1 or FUT13 or AT1G78800 or FUT2 or CALS5 or FUT10 or FUT5 or LEW3 or AT2G44660 or GAUT9 or QUA1 or SQD2 or ALG10 or AT5G14850 or PNT1 or AT5G38460

516. ribophorin I family protein (R05976_c_Day)
   G00008 Day + Protein asparagine Day → Dolichyl diphosphate Day + G00009 Day  (cytosol Day)
   Genes: ATDAD1 or AT1G76400 or DGL1

517. alpha-glucosidase, putative (R05979_c_Day)
   G00009 Day + H2O_c Day → D-Glucose Day + G00171 Day  (cytosol Day)
   Genes: AT1G24320

518. glycerophosphoryl diester phosphodiesterase family protein (R01030_c_Day)
   H2O_c Day + sn-glycero-3-Phosphocholine Day → Choline Day + sn-Glycerol 3-phosphate Day  (cytosol Day)

519. SNG2 (SINAPOYLGLUCOSE ACCUMULATOR 2), serine carboxypeptidase (R03075_c_Day)
   1-O-Sinapoyl-beta-D-glucose Day + Choline Day → D-Glucose Day + Sinapoylcholine Day  (cytosol Day)
   Genes: SCPL19

520. glycerol-3-phosphate acyltransferase, chloroplast (ATS1) (R00851_c_Day)
   Acyl-CoA Day + sn-Glycerol 3-phosphate Day → 1-Acyl-sn-glycerol 3-phosphate Day + CoA_c Day  (cytosol Day)

521. phospholipid/glycerol acyltransferase family protein (R02241_c_Day)
   1-Acyl-sn-glycerol 3-phosphate Day + Acyl-CoA Day → CoA_c Day + Phosphatidate Day  (cytosol Day)
   Genes: ATS2

522. branched chain alpha-keto acid dehydrogenase E2 subunit (din3) (R06872_c_Day)
   Acyl-CoA Day + sn-Glycerol 3-phosphate Day → 2-Acyl-sn-glycerol 3-phosphate Day + CoA_c Day  (cytosol Day)
   Genes: CTF7

523. alpha-xylosidase, putative (R01101_c_Day)
   H2O_c Day + Melibiose Day → D-Galactose Day + D-Glucose Day  (cytosol Day)
   Genes: AT3G45940 or AT3G56310 or AT5G11720 or RSW3